A KEGG organism pathway
Organism: Shewanella khirikhana (Prokaryotes > Bacteria > other Gammaproteobacteria > Shewanella)
The steps and any description are KEGG's general ones. This genome's genes are matched to them by orthology.

[Reaction sequence 1]
1. D-Fructose 6-phosphate => D-Glucosamine 6-phosphate. L-Glutamine + D-Fructose 6-phosphate <=> L-Glutamate + D-Glucosamine 6-phosphate (R00768, EC 2.6.1.16). Catalysed by glutamine---fructose-6-phosphate transaminase (isomerizing): glmS_1 (STH12_00475), glmS_2 (STH12_03630).
2. D-Glucosamine 6-phosphate => alpha-D-Glucosamine 1-phosphate. alpha-D-Glucosamine 1-phosphate <=> D-Glucosamine 6-phosphate (R02060, EC 5.4.2.10). Catalysed by phosphoglucosamine mutase: glmM_1 (STH12_00488), glmM_2 (STH12_02007).
3. alpha-D-Glucosamine 1-phosphate => N-Acetyl-alpha-D-glucosamine 1-phosphate. Acetyl-CoA + alpha-D-Glucosamine 1-phosphate <=> CoA + N-Acetyl-alpha-D-glucosamine 1-phosphate (R05332, EC 2.3.1.157). Catalysed by bifunctional UDP-N-acetylglucosamine pyrophosphorylase / glucosamine-1-phosphate N-acetyltransferase: glmU_1 (STH12_03633).
4. N-Acetyl-alpha-D-glucosamine 1-phosphate => UDP-N-acetyl-alpha-D-glucosamine. UTP + N-Acetyl-alpha-D-glucosamine 1-phosphate <=> Diphosphate + UDP-N-acetyl-alpha-D-glucosamine (R00416, EC 2.7.7.23). Catalysed by bifunctional UDP-N-acetylglucosamine pyrophosphorylase / glucosamine-1-phosphate N-acetyltransferase: glmU_1.
5. UDP-N-acetyl-alpha-D-glucosamine => UDP-N-acetyl-3-(1-carboxyvinyl)-D-glucosamine. Phosphoenolpyruvate + UDP-N-acetyl-alpha-D-glucosamine <=> UDP-N-acetyl-3-(1-carboxyvinyl)-D-glucosamine + Orthophosphate (R00660, EC 2.5.1.7). Catalysed by UDP-N-acetylglucosamine 1-carboxyvinyltransferase: murA (STH12_02996).
6. UDP-N-acetyl-3-(1-carboxyvinyl)-D-glucosamine => UDP-N-acetylmuramate. UDP-N-acetylmuramate + NAD+ <=> UDP-N-acetyl-3-(1-carboxyvinyl)-D-glucosamine + NADH + H+ (R03191, EC 1.3.1.98). Catalysed by UDP-N-acetylmuramate dehydrogenase: murB (STH12_03891). Alternatively: UDP-N-acetylmuramate + NADP+ <=> UDP-N-acetyl-3-(1-carboxyvinyl)-D-glucosamine + NADPH + H+ (R03192, EC 1.3.1.98). Catalysed by UDP-N-acetylmuramate dehydrogenase: murB.

[Reaction sequence 2]
1. UDP-N-acetyl-alpha-D-glucosamine => UDP-2-acetamido-2,6-dideoxy-beta-L-arabino-hexos-4-ulose. UDP-N-acetyl-alpha-D-glucosamine <=> UDP-2-acetamido-2,6-dideoxy-beta-L-arabino-hexos-4-ulose + H2O (R09697, EC 4.2.1.115). Catalysed by UDP-N-acetylglucosamine 4,6-dehydratase: pseB (STH12_02114); UDP-N-acetylglucosamine 4,6-dehydratase: pglF_2 (STH12_02028).
2. UDP-2-acetamido-2,6-dideoxy-beta-L-arabino-hexos-4-ulose => UDP-4-amino-4,6-dideoxy-N-acetyl-beta-L-idosamine. UDP-2-acetamido-2,6-dideoxy-beta-L-arabino-hexos-4-ulose + L-Glutamate <=> UDP-4-amino-4,6-dideoxy-N-acetyl-beta-L-idosamine + 2-Oxoglutarate (R12606, EC 2.6.1.-). Catalysed by UDP-4-amino-4,6-dideoxy-N-acetyl-beta-L-idosamine transaminase / UDP-N-acetylbacillosamine transaminase: pglE (STH12_02027).
3. UDP-4-amino-4,6-dideoxy-N-acetyl-beta-L-idosamine => UDP-2,4-diacetamido-2,4,6-trideoxy-beta-L-idose. UDP-4-amino-4,6-dideoxy-N-acetyl-beta-L-idosamine + Acetyl-CoA <=> UDP-2,4-diacetamido-2,4,6-trideoxy-beta-L-idose + CoA (R12561, EC 2.3.1.-). Catalysed by UDP-4-amino-4,6-dideoxy-N-acetyl-beta-L-idosamine acetyltransferase: epsM_1 (STH12_02024).
4. UDP-2,4-diacetamido-2,4,6-trideoxy-beta-L-idose <=> UDP-2,4-diacetamido-2,4,6-trideoxy-beta-L-gulose (R12563, EC 5.1.3.-). Catalysed by UDP-2,4-diacetamido-2,4,6-trideoxy-beta-L-idose 2-epimerase: legG (STH12_02026).
5. UDP-2,4-diacetamido-2,4,6-trideoxy-beta-L-gulose => 2,4-Diacetamido-2,4,6-trideoxy-beta-L-gulose. UDP-2,4-diacetamido-2,4,6-trideoxy-beta-L-gulose + H2O <=> 2,4-Diacetamido-2,4,6-trideoxy-beta-L-gulose + UDP (R12564, EC 3.6.1.-). Catalysed by UDP-2,4-diacetamido-2,4,6-trideoxy-beta-L-gulopyranose hydrolase / UDP-2-acetamido-4-(D-alanylamino)-2,4,6-trideoxy-alpha-D-mannopyranose hydrolase: hddC_1 (STH12_02023).
6. 2,4-Diacetamido-2,4,6-trideoxy-beta-L-gulose => 5,7-Diacetamido-3,5,7,9-tetradeoxy-L-glycero-D-galacto-non-2-ulosonic acid. 2,4-Diacetamido-2,4,6-trideoxy-beta-L-gulose + Phosphoenolpyruvate + H2O <=> 5,7-Diacetamido-3,5,7,9-tetradeoxy-L-glycero-D-galacto-non-2-ulosonic acid + Orthophosphate (R12565, EC 2.5.1.-). Catalysed by 2,4-diacetamido-2,4,6-trideoxy-beta-L-gulose transferase: legI_1 (STH12_02025).
7. 5,7-Diacetamido-3,5,7,9-tetradeoxy-L-glycero-D-galacto-non-2-ulosonic acid => CMP-5,7-diacetamido-3,5,7,9-tetradeoxy-L-glycero-D-galacto-non-2-ulosonic acid. CTP + 5,7-Diacetamido-3,5,7,9-tetradeoxy-L-glycero-D-galacto-non-2-ulosonic acid <=> CMP-5,7-diacetamido-3,5,7,9-tetradeoxy-L-glycero-D-galacto-non-2-ulosonic acid + Diphosphate (R12568, EC 2.7.7.-). Catalysed by N,N'-diacetyl-8-epilegionaminate cytidylyltransferase: legF (STH12_02021).

[Reaction sequence 3]
1. D-Ribulose 5-phosphate => D-Arabinose 5-phosphate. D-Arabinose 5-phosphate <=> D-Ribulose 5-phosphate (R01530, EC 5.3.1.13). Catalysed by arabinose-5-phosphate isomerase: kdsD_2 (STH12_03004).
2. D-Arabinose 5-phosphate => 3-Deoxy-D-manno-octulosonate 8-phosphate. 3-Deoxy-D-manno-octulosonate 8-phosphate + Orthophosphate <=> Phosphoenolpyruvate + D-Arabinose 5-phosphate + H2O (R03254, EC 2.5.1.55). Catalysed by 2-dehydro-3-deoxyphosphooctonate aldolase (KDO 8-P synthase): kdsA (STH12_02356).
3. 3-Deoxy-D-manno-octulosonate 8-phosphate => 3-Deoxy-D-manno-octulosonate. 3-Deoxy-D-manno-octulosonate 8-phosphate + H2O <=> 3-Deoxy-D-manno-octulosonate + Orthophosphate (R03350, EC 3.1.3.45). Catalysed by 3-deoxy-D-manno-octulosonate 8-phosphate phosphatase (KDO 8-P phosphatase): kdsC (STH12_03005).
4. 3-Deoxy-D-manno-octulosonate => CMP-3-deoxy-D-manno-octulosonate. CTP + 3-Deoxy-D-manno-octulosonate <=> Diphosphate + CMP-3-deoxy-D-manno-octulosonate (R03351, EC 2.7.7.38). Catalysed by 3-deoxy-manno-octulosonate cytidylyltransferase (CMP-KDO synthetase): kdsB (STH12_01314).

[Reaction sequence 4]
1. D-Glucose 1-phosphate => dTDP-glucose. dTTP + D-Glucose 1-phosphate <=> Diphosphate + dTDP-glucose (R02328, EC 2.7.7.24). Catalysed by glucose-1-phosphate thymidylyltransferase: rmlA2 (STH12_02005).
2. dTDP-glucose => dTDP-4-oxo-6-deoxy-D-glucose. dTDP-glucose <=> dTDP-4-oxo-6-deoxy-D-glucose + H2O (R06513, EC 4.2.1.46). Catalysed by dTDP-glucose 4,6-dehydratase: rffG (STH12_02006).
3. dTDP-4-oxo-6-deoxy-D-glucose <=> dTDP-4-dehydro-beta-L-rhamnose (R06514, EC 5.1.3.13). Catalysed by dTDP-4-dehydrorhamnose 3,5-epimerase: rmlC (STH12_02003).
4. dTDP-4-dehydro-beta-L-rhamnose => dTDP-L-rhamnose. dTDP-L-rhamnose + NADP+ <=> dTDP-4-dehydro-beta-L-rhamnose + NADPH + H+ (R02777, EC 1.1.1.133). Catalysed by dTDP-4-dehydrorhamnose reductase: rmlD (STH12_02004).

[Reaction sequence 5]
1. 1,6-Anhydro-N-acetyl-beta-muramate => N-Acetylmuramic acid 6-phosphate. ATP + 1,6-Anhydro-N-acetyl-beta-muramate + H2O <=> ADP + N-Acetylmuramic acid 6-phosphate (R12755, EC 2.7.1.170). Catalysed by anhydro-N-acetylmuramic acid kinase: anmK (STH12_00377).
2. N-Acetylmuramic acid 6-phosphate => N-Acetylmuramate. N-Acetylmuramic acid 6-phosphate + H2O <=> N-Acetylmuramate + Orthophosphate (R11785, EC 3.1.3.105). Catalysed by N-acetyl-D-muramate 6-phosphate phosphatase: gph_1 (STH12_01406).
3. N-Acetylmuramate => N-Acetylmuramic acid alpha-1-phosphate. N-Acetylmuramate + ATP <=> N-Acetylmuramic acid alpha-1-phosphate + ADP (R11024, EC 2.7.1.221). Catalysed by N-acetylmuramate 1-kinase: STH12_02692.
4. N-Acetylmuramic acid alpha-1-phosphate => UDP-N-acetylmuramate. N-Acetylmuramic acid alpha-1-phosphate + UTP <=> UDP-N-acetylmuramate + Diphosphate (R11025, EC 2.7.7.99). Catalysed by N-acetyl-alpha-D-muramate 1-phosphate uridylyltransferase: hddC_2 (STH12_02691).

[Reaction sequence 6]
1. alpha-D-Glucose => alpha-D-Glucose 6-phosphate. ATP + alpha-D-Glucose <=> ADP + alpha-D-Glucose 6-phosphate (R01786, EC 2.7.1.2). Catalysed by glucokinase: nagK_2 (STH12_03668).
2. alpha-D-Glucose 6-phosphate => D-Glucose 1-phosphate. D-Glucose 1-phosphate <=> alpha-D-Glucose 6-phosphate (R00959, EC 5.4.2.2). Catalysed by phosphoglucomutase: pgm (STH12_01383).
3. D-Glucose 1-phosphate => UDP-glucose. UTP + D-Glucose 1-phosphate <=> Diphosphate + UDP-glucose (R00289, EC 2.7.7.9). Catalysed by UTP--glucose-1-phosphate uridylyltransferase: galU (STH12_01973).

[Reaction sequence 7]
1. alpha-D-Galactose => alpha-D-Galactose 1-phosphate. ATP + alpha-D-Galactose <=> ADP + alpha-D-Galactose 1-phosphate (R01092, EC 2.7.1.6). Catalysed by galactokinase: galK_1 (STH12_00073), galK_2 (STH12_00074), galK_3 (STH12_03220).
2. alpha-D-Galactose 1-phosphate => UDP-alpha-D-galactose. UDP-glucose + alpha-D-Galactose 1-phosphate <=> D-Glucose 1-phosphate + UDP-alpha-D-galactose (R00955, EC 2.7.7.12). Catalysed by UDPglucose--hexose-1-phosphate uridylyltransferase: galT (STH12_03219).

[Reaction sequence 8]
1. UDP-glucose => UDP-glucuronate. UDP-glucose + H2O + 2 NAD+ <=> UDP-glucuronate + 2 NADH + 2 H+ (R00286, EC 1.1.1.22). Catalysed by UDPglucose 6-dehydrogenase: ywqF (STH12_02002).
2. UDP-glucuronate <=> UDP-D-galacturonate (R01385, EC 5.1.3.6). Catalysed by UDP-glucuronate 4-epimerase: STH12_02001.

[Reaction sequence 9 (genes listed for only part of it)]
1. Sedoheptulose 7-phosphate <=> D-glycero-beta-D-manno-Heptose 7-phosphate (R05645, EC 5.3.1.28). Catalysed by D-sedoheptulose 7-phosphate isomerase: gmhA (STH12_03289).
2. D-glycero-beta-D-manno-Heptose 7-phosphate => D-glycero-beta-D-manno-Heptose 1,7-bisphosphate. ATP + D-glycero-beta-D-manno-Heptose 7-phosphate <=> ADP + D-glycero-beta-D-manno-Heptose 1,7-bisphosphate (R05646, EC 2.7.1.167). Catalysed by D-beta-D-heptose 7-phosphate kinase / D-beta-D-heptose 1-phosphate adenosyltransferase: hldE (STH12_00256).
3. D-glycero-beta-D-manno-Heptose 1,7-bisphosphate => D-glycero-beta-D-manno-Heptose 1-phosphate. D-glycero-beta-D-manno-Heptose 1,7-bisphosphate + H2O <=> D-glycero-beta-D-manno-Heptose 1-phosphate + Orthophosphate (R05647, EC 3.1.3.82). Catalysed by D-glycero-D-manno-heptose 1,7-bisphosphate phosphatase: gmhB (STH12_01178).
4. D-glycero-beta-D-manno-Heptose 1-phosphate => ADP-D-glycero-beta-D-manno-heptose. ATP + D-glycero-beta-D-manno-Heptose 1-phosphate <=> Diphosphate + ADP-D-glycero-beta-D-manno-heptose (R05644, EC 2.7.7.70). Catalysed by D-beta-D-heptose 7-phosphate kinase / D-beta-D-heptose 1-phosphate adenosyltransferase: hldE.
5. ADP-D-glycero-beta-D-manno-heptose => ADP-L-glycero-beta-D-manno-heptose. Reaction R05176. No gene is listed for this step.

[Reaction sequence 10 (genes listed for only part of it)]
1. D-Glucose 1-phosphate => CDP-glucose. CTP + D-Glucose 1-phosphate <=> Diphosphate + CDP-glucose (R00956, EC 2.7.7.33). Catalysed by glucose-1-phosphate cytidylyltransferase: rfbF (STH12_02112).
2. CDP-glucose => CDP-4-dehydro-6-deoxy-D-glucose. CDP-glucose <=> CDP-4-dehydro-6-deoxy-D-glucose + H2O (R02426, EC 4.2.1.45). Catalysed by CDP-glucose 4,6-dehydratase: rfbG (STH12_02111).
3. CDP-4-dehydro-6-deoxy-D-glucose => CDP-4-dehydro-3,6-dideoxy-D-glucose. CDP-4-dehydro-3,6-dideoxy-D-glucose + NAD+ + H2O <=> CDP-4-dehydro-6-deoxy-D-glucose + NADH + H+ (R03391, EC 1.17.1.1). Catalysed by CDP-4-dehydro-6-deoxyglucose reductase, E1: vioA (STH12_02110). Alternatively: CDP-4-dehydro-3,6-dideoxy-D-glucose + NADP+ + H2O <=> CDP-4-dehydro-6-deoxy-D-glucose + NADPH + H+ (R03392, EC 1.17.1.1). Catalysed by CDP-4-dehydro-6-deoxyglucose reductase, E1: vioA.
4. CDP-4-dehydro-3,6-dideoxy-D-glucose => CDP-abequose. Reaction R08711. No gene is listed for this step.

[Reaction sequence 11 (genes listed for only part of it)]
1. Sedoheptulose 7-phosphate <=> D-glycero-alpha-D-manno-Heptose 7-phosphate (R09769, EC 5.3.1.28). Catalysed by D-sedoheptulose 7-phosphate isomerase: gmhA.
2. D-glycero-alpha-D-manno-Heptose 7-phosphate => D-glycero-alpha-D-manno-Heptose 1,7-bisphosphate. Reaction R09770. No gene is listed for this step.
3. D-glycero-alpha-D-manno-Heptose 1,7-bisphosphate => D-glycero-alpha-D-manno-Heptose 1-phosphate. D-glycero-alpha-D-manno-Heptose 1,7-bisphosphate + H2O <=> D-glycero-alpha-D-manno-Heptose 1-phosphate + Orthophosphate (R09771, EC 3.1.3.83). Catalysed by D-glycero-D-manno-heptose 1,7-bisphosphate phosphatase: gmhB.
4. D-glycero-alpha-D-manno-Heptose 1-phosphate => GDP-D-glycero-alpha-D-manno-heptose. Reaction R09772. No gene is listed for this step.

[Further reactions]
* UDP-N-acetyl-alpha-D-glucosamine => UDP-2-acetamido-4-dehydro-2,6-dideoxyglucose. UDP-N-acetyl-alpha-D-glucosamine <=> UDP-2-acetamido-4-dehydro-2,6-dideoxyglucose + H2O (R10266, EC 4.2.1.135). Catalysed by UDP-N-acetylglucosamine 4,6-dehydratase: pglF_1 (STH12_02008); UDP-N-acetylglucosamine 4,6-dehydratase: pglF_2.
* UDP-2-acetamido-4-dehydro-2,6-dideoxyglucose => UDP-2-acetamido-4-amino-2,4,6-trideoxy-alpha-D-glucose. UDP-2-acetamido-4-amino-2,4,6-trideoxy-alpha-D-glucose + 2-Oxoglutarate <=> UDP-2-acetamido-4-dehydro-2,6-dideoxyglucose + L-Glutamate (R04529, EC 2.6.1.34). Catalysed by UDP-4-amino-4,6-dideoxy-N-acetyl-beta-L-idosamine transaminase / UDP-N-acetylbacillosamine transaminase: pglE.
* UDP-2-acetamido-4-(D-alanylamino)-2,4,6-trideoxy-alpha-D-mannopyranose => 2-Acetamido-4-(D-alanylamino)-2,4,6-trideoxy-D-mannopyranose. UDP-2-acetamido-4-(D-alanylamino)-2,4,6-trideoxy-alpha-D-mannopyranose + H2O <=> 2-Acetamido-4-(D-alanylamino)-2,4,6-trideoxy-D-mannopyranose + UDP (R12559, EC 3.6.1.-). Catalysed by UDP-2,4-diacetamido-2,4,6-trideoxy-beta-L-gulopyranose hydrolase / UDP-2-acetamido-4-(D-alanylamino)-2,4,6-trideoxy-alpha-D-mannopyranose hydrolase: hddC_1.
* D-Mannose 6-phosphate <=> D-Mannose 1-phosphate (R01818, EC 5.4.2.8). Catalysed by phosphomannomutase: pgcA (STH12_00751).
* UDP-glucose <=> UDP-alpha-D-galactose (R00291, EC 5.1.3.2). Catalysed by UDP-glucose 4-epimerase: lnpD (STH12_01974).
* D-Glucose 1-phosphate => ADP-glucose. ATP + D-Glucose 1-phosphate <=> Diphosphate + ADP-glucose (R00948, EC 2.7.7.27). Catalysed by glucose-1-phosphate adenylyltransferase: glgC (STH12_02230).
* alpha-D-Glucose 6-phosphate <=> D-Fructose 6-phosphate (R13199, EC 5.3.1.9). Catalysed by glucose-6-phosphate isomerase: pgi (STH12_00440).
* N-Acetyl-D-glucosamine => N-Acetyl-alpha-D-glucosamine 1-phosphate. N-Acetyl-D-glucosamine + ATP <=> N-Acetyl-alpha-D-glucosamine 1-phosphate + ADP (R08968, EC 2.7.1.162, 2.7.1.-). Catalysed by N-acetylmuramate 1-kinase: STH12_02692.
* D-Fructose => D-Fructose 6-phosphate. ATP + D-Fructose <=> ADP + D-Fructose 6-phosphate (R00760, EC 2.7.1.4). Catalysed by fructokinase: kdgK (STH12_00092), mak_1 (STH12_00977), mak_2 (STH12_01981).

Name of this pathway: Biosynthesis of nucleotide sugars - Shewanella khirikhana
KEGG pathway skh01250
Class: Pathway map

[Modules complete in this genome]
* CMP-KDO biosynthesis, ribulose-5P => CMP-KDO (M00063)
* UDP-Glc biosynthesis, Glc => UDP-Glc (M00549)
* UDP-Gal biosynthesis, Gal => UDP-Gal (M00554)
* dTDP-L-Rha biosynthesis, Glc-1P => dTDP-L-Rha (M00793)
* UDP-GlcNAc biosynthesis, prokaryotes, Fru-6P => UDP-GlcNAc (M00909)
* UDP-MurNAc biosynthesis, Fru-6P => UDP-MurNAc (M00995)
* UDP-GlcA/GalA biosynthesis, UDP-Glc => UDP-GlcA => UDP-GalA (M00999)
* CMP-8eLeg5Ac7Ac biosynthesis, UDP-GlcNAc => CMP-8eLeg5Ac7Ac (M01008)
* UDP-MurNAc biosynthesis, anhMurNAc => UDP-MurNAc (M00996)
